One subsystem of KBase model GCF_000055785.1, a genome-scale metabolic model of Chromohalobacter israelensis DSM 3043: 23 reactions and 14 genes.
The model file names no subsystems; reactions are grouped by the subsystem or pathway that their identifiers have in BiGG, VMH, KEGG or MetaCyc, so a group may be only a fragment of its pathway.

- 4 H+ + UroporphyrinogenI <-> 4 CO2 + CoproporphyrinogenI in the cytosol. Uroporphyrinogen I carboxy-lyase (EC 4.1.1.37), encoded by hemE [CSAL_RS00590]. KEGG R04972.
- ATP + H+ + Cob(I)yrinate diamide <-> Triphosphate + Adenosyl cobyrinate diamide in the cytosol. ATP:cob(I)yrinic acid-a,c-diamide Cobeta-adenosyltransferase (EC 2.5.1.17), encoded by cobO [CSAL_RS07575]. KEGG R05220.
- ATP + H+ + Cobinamide <-> Triphosphate + Adenosyl cobinamide in the cytosol. ATP:cobinamide Cobeta-adenosyltransferase (EC 2.5.1.17), encoded by cobO [CSAL_RS07575]. KEGG R07268.
- ATP + Adenosyl cobinamide -> ADP + H+ + Adenosyl cobinamide phosphate in the cytosol. Adenosyl cobinamide kinase (EC 2.7.1.156), no gene assigned. KEGG R05221.
- GTP + Adenosyl cobinamide phosphate -> PPi + H+ + Adenosylcobinamide-GDP in the cytosol. Adenosyl cobinamide phosphate guanyltransferase (EC 2.7.7.62), no gene assigned. KEGG R05222.
- alpha-Ribazole + Adenosylcobinamide-GDP -> H+ + GMP + Calomide in the cytosol. Adenosylcobalamin 5'-phosphate synthase (EC 2.7.8.26), no gene assigned. KEGG R05223.
- 2 5-Aminolevulinate -> 2 H2O + H+ + Porphobilinogen in the cytosol. 5-aminolevulinate hydro-lyase (adding 5-aminolevulinate and cyclizing; porphobilinogen-forming) (EC 4.2.1.24), encoded by hemB [CSAL_RS16610]. KEGG R00036.
- H2O + 4 Porphobilinogen -> 4 NH3 + Hydroxymethylbilane in the cytosol. porphobilinogen:(4-[2-carboxyethyl]-3-[carboxymethyl]pyrrol-2-yl)methyltransferase (hydrolysing) (EC 2.5.1.61, 4.3.1.8), encoded by hemC [CSAL_RS15760]. KEGG R00084.
- Hydroxymethylbilane <-> H2O + UroporphyrinogenIII in the cytosol. Hydroxymethylbilane hydro-lyase(cyclizing) (EC 4.2.1.75), encoded by CSAL_RS15755. KEGG R03165.
- 4 H+ + UroporphyrinogenIII <-> 4 CO2 + CoproporphyrinogenIII in the cytosol. Uroporphyrinogen-III carboxy-lyase (EC 4.1.1.37), encoded by hemE [CSAL_RS00590]. KEGG R03197.
- O2 + 2 H+ + CoproporphyrinogenIII <-> 2 H2O + 2 CO2 + ProtoporphyrinogenIX in the cytosol. Coproporphyrinogen:oxygen oxidoreductase(decarboxylating) (EC 1.3.3.3), encoded by hemF [CSAL_RS14490]. KEGG R03220.
- 3 O2 + 2 ProtoporphyrinogenIX <-> 6 H2O + 2 Protoporphyrin in the cytosol. Protoporphyrinogen-IX:oxygen oxidoreductase (EC 1.3.3.4), encoded by hemG [CSAL_RS04060]. KEGG R03222.
- Protoporphyrin + Fe2+ <-> Heme + 2 H+ in the cytosol. protoheme ferro-lyase (protoporphyrin-forming) (EC 4.99.1.1), encoded by hemH [CSAL_RS04615]. KEGG R00310.
- H2O + Heme + Farnesyldiphosphate <-> PPi + H+ + hemeO in the cytosol. protoheme IX farnesyltransferase (EC 2.5.1.-), encoded by cyoE [CSAL_RS04915]. KEGG R07411.
- 5-Aminolevulinate <-> L-Glutamate1-semialdehyde in the cytosol. (S)-4-Amino-5-oxopentanoate 4,5-aminomutase (EC 5.4.3.8), encoded by hemL [CSAL_RS16735]. KEGG R02272.
- NADPH + H+ + L-Glutamyl-tRNA-Glu <-> NADP + L-Glutamate1-semialdehyde + tRNA-Glu in the cytosol. L-glutamate-semialdehyde: NADP+ oxidoreductase(L-glutamyl-tRNA(Glu)-forming) (EC 1.2.1.70), encoded by hemA [CSAL_RS07785]. KEGG R04109.
- ATP + L-Glutamate + tRNA-Glu -> PPi + AMP + H+ + L-Glutamyl-tRNA-Glu in the cytosol. L-Glutamate:tRNA(Glu) ligase (AMP-forming) (EC 6.1.1.17, 6.1.1.24), encoded by gltX [CSAL_RS06150]. KEGG R05578.
- 2 H2O + 2 ATP + 2 L-Glutamine + Cobyrinate <-> 2 ADP + 2 Phosphate + 2 L-Glutamate + 2 H+ + Cob(II)yrinate diamide in the cytosol. cobyrinate:L-glutamine amido-ligase (ADP-forming) (EC 6.3.5.11), encoded by CSAL_RS12015. KEGG R05815.
- O2 + 4 H+ + 4 Fe2+ <-> 2 H2O + 4 fe3 in the cytosol. Fe(II):oxygen oxidoreductase (EC 1.16.3.1), encoded by CSAL_RS14925. KEGG R00078.
- NAD + Precorrin 2 -> NADH + 2 H+ + Sirohydrochlorin in the cytosol. S-Adenosyl-L-methionine:uroporphyrin-III C-methyltransferase (EC 1.3.1.76), no gene assigned. KEGG R03947.
- Sirohydrochlorin + Fe2+ -> 2 H+ + Siroheme in the cytosol. S-Adenosyl-L-methionine:uroporphyrin-III C-methyltransferase (EC 4.99.1.4), no gene assigned. KEGG R02864.
- Nicotinate ribonucleotide + Dimethylbenzimidazole -> H+ + Niacin + alpha-Ribazole 5'-phosphate in the cytosol. Nicotinate-nucleotide:dimethylbenzimidazole phospho-D-ribosyltransferase (EC 2.4.2.21), no gene assigned. KEGG R04148.
- H2O + alpha-Ribazole 5'-phosphate -> Phosphate + alpha-Ribazole in the cytosol. alpha-ribazole 5-phosphate phosphatase (EC 3.1.3.73), no gene assigned. KEGG R04594.

Genes: hemE, hemC, CSAL_RS15755, cobO, gltX, hemB, hemL, cyoE, hemF, hemG, CSAL_RS12015, CSAL_RS14925, hemA, hemH

Subsystem: Porphyrin and chlorophyll metabolism